A KEGG organism pathway
Organism: Burkholderia cenocepacia HI2424 (Prokaryotes > Bacteria > Betaproteobacteria > Burkholderia)
Derived from the reference map by orthology, which does not show that the pathway is active here.

Reaction sequence 1
Step 1: Benzoate => (1R,6S)-1,6-Dihydroxycyclohexa-2,4-diene-1-carboxylate. Benzoate + NADH + H+ + Oxygen <=> (1R,6S)-1,6-Dihydroxycyclohexa-2,4-diene-1-carboxylate + NAD+ (R05621, EC 1.14.12.10). Catalysed by benzoate/toluate 1,2-dioxygenase subunit alpha: Bcen2424_6524; benzoate/toluate 1,2-dioxygenase subunit beta: Bcen2424_6525; benzoate/toluate 1,2-dioxygenase reductase component: Bcen2424_6526.
Step 2: (1R,6S)-1,6-Dihydroxycyclohexa-2,4-diene-1-carboxylate => Catechol. (1R,6S)-1,6-Dihydroxycyclohexa-2,4-diene-1-carboxylate + NAD+ <=> Catechol + NADH + CO2 + H+ (R00813, EC 1.3.1.25). Catalysed by dihydroxycyclohexadiene carboxylate dehydrogenase: Bcen2424_6527.
Step 3: New starting compound: Toluate => cis-1,2-Dihydroxy-4-methylcyclohexa-3,5-diene-1-carboxylate. Toluate + Oxygen + NADH + H+ <=> cis-1,2-Dihydroxy-4-methylcyclohexa-3,5-diene-1-carboxylate + NAD+ (R05290, EC 1.14.12.-). Catalysed by benzoate/toluate 1,2-dioxygenase subunit alpha: Bcen2424_6524; benzoate/toluate 1,2-dioxygenase subunit beta: Bcen2424_6525; benzoate/toluate 1,2-dioxygenase reductase component: Bcen2424_6526.
Step 4: cis-1,2-Dihydroxy-4-methylcyclohexa-3,5-diene-1-carboxylate => 4-Methylcatechol. cis-1,2-Dihydroxy-4-methylcyclohexa-3,5-diene-1-carboxylate + NAD+ <=> 4-Methylcatechol + CO2 + NADH + H+ (R05292, EC 1.3.1.67). Catalysed by dihydroxycyclohexadiene carboxylate dehydrogenase: Bcen2424_6527.
Step 5: New starting compound: o-Toluate => 1,2-Dihydroxy-6-methylcyclohexa-3,5-dienecarboxylate. o-Toluate + Oxygen + NADH + H+ <=> 1,2-Dihydroxy-6-methylcyclohexa-3,5-dienecarboxylate + NAD+ (R05428, EC 1.14.12.-). Catalysed by benzoate/toluate 1,2-dioxygenase subunit alpha: Bcen2424_6524; benzoate/toluate 1,2-dioxygenase subunit beta: Bcen2424_6525; benzoate/toluate 1,2-dioxygenase reductase component: Bcen2424_6526.
Step 6: 1,2-Dihydroxy-6-methylcyclohexa-3,5-dienecarboxylate => 2,3-Dihydroxytoluene. 1,2-Dihydroxy-6-methylcyclohexa-3,5-dienecarboxylate + NAD+ <=> 2,3-Dihydroxytoluene + NADH + CO2 + H+ (R05314, EC 1.3.1.68). Catalysed by dihydroxycyclohexadiene carboxylate dehydrogenase: Bcen2424_6527.
Step 7: New starting compound: m-Methylbenzoate => 1,6-Dihydroxy-5-methylcyclohexa-2,4-dienecarboxylate. m-Methylbenzoate + NADH + Oxygen + H+ <=> 1,6-Dihydroxy-5-methylcyclohexa-2,4-dienecarboxylate + NAD+ (R05665, EC 1.14.12.-). Catalysed by benzoate/toluate 1,2-dioxygenase subunit alpha: Bcen2424_6524; benzoate/toluate 1,2-dioxygenase subunit beta: Bcen2424_6525; benzoate/toluate 1,2-dioxygenase reductase component: Bcen2424_6526.
Step 8: 1,6-Dihydroxy-5-methylcyclohexa-2,4-dienecarboxylate => 2,3-Dihydroxytoluene. 1,6-Dihydroxy-5-methylcyclohexa-2,4-dienecarboxylate + NAD+ <=> 2,3-Dihydroxytoluene + CO2 + NADH + H+ (R05309, EC 1.3.1.-). Catalysed by dihydroxycyclohexadiene carboxylate dehydrogenase: Bcen2424_6527.

Reaction sequence 2
Step 1: 3,4-Dihydroxyphenylacetate => 2-Hydroxy-5-carboxymethylmuconate semialdehyde. 3,4-Dihydroxyphenylacetate + Oxygen <=> 2-Hydroxy-5-carboxymethylmuconate semialdehyde (R03303, EC 1.13.11.15). Catalysed by 3,4-dihydroxyphenylacetate 2,3-dioxygenase: Bcen2424_4234.
Step 2: 2-Hydroxy-5-carboxymethylmuconate semialdehyde => 5-Carboxymethyl-2-hydroxymuconate. 2-Hydroxy-5-carboxymethylmuconate semialdehyde + NAD+ + H2O <=> 5-Carboxymethyl-2-hydroxymuconate + NADH + H+ (R04418, EC 1.2.1.60). Catalysed by 5-carboxymethyl-2-hydroxymuconic-semialdehyde dehydrogenase: Bcen2424_4233.
Step 3: 5-Carboxymethyl-2-hydroxymuconate <=> 5-Carboxy-2-oxohept-3-enedioate (R04379, EC 5.3.3.10). Catalysed by 5-carboxymethyl-2-hydroxymuconate isomerase: Bcen2424_4235.
Step 4: 5-Carboxy-2-oxohept-3-enedioate => 2-Hydroxyhepta-2,4-dienedioate. 5-Carboxy-2-oxohept-3-enedioate <=> 2-Hydroxyhepta-2,4-dienedioate + CO2 (R04380, EC 4.1.1.68). Catalysed by 5-oxopent-3-ene-1,2,5-tricarboxylate decarboxylase / 2-hydroxyhepta-2,4-diene-1,7-dioate isomerase: Bcen2424_4231, Bcen2424_4232.
Step 5: 2-Hydroxyhepta-2,4-dienedioate => 2-Oxohept-3-enedioate. 2-Oxohept-3-enedioate <=> 2-Hydroxyhepta-2,4-dienedioate (R04134, EC 5.3.3.-). Catalysed by 5-oxopent-3-ene-1,2,5-tricarboxylate decarboxylase / 2-hydroxyhepta-2,4-diene-1,7-dioate isomerase: Bcen2424_4231, Bcen2424_4232.

Reaction sequence 3
Step 1: Catechol => cis,cis-Muconate. Catechol + Oxygen <=> cis,cis-Muconate (R00817, EC 1.13.11.1). Catalysed by catechol 1,2-dioxygenase: Bcen2424_3769, Bcen2424_6523.
Step 2: cis,cis-Muconate <=> (S)-5-Oxo-2,5-dihydrofuran-2-acetate (R06989, EC 5.5.1.1). Catalysed by muconate cycloisomerase: Bcen2424_3770.
Step 3: (S)-5-Oxo-2,5-dihydrofuran-2-acetate <=> 2-Oxo-2,3-dihydrofuran-5-acetate (R06990, EC 5.3.3.4). Catalysed by muconolactone D-isomerase: Bcen2424_3768.
Step 4: 2-Oxo-2,3-dihydrofuran-5-acetate => 3-Oxoadipate. 2-Oxo-2,3-dihydrofuran-5-acetate + H2O <=> 3-Oxoadipate (R02991, EC 3.1.1.24). Catalysed by 3-oxoadipate enol-lactonase: Bcen2424_5749.

Reaction sequence 4 (genes listed for only part of it)
Step 1: p-Xylene => 4-Methylbenzyl alcohol. Reaction R05288. No gene is listed for this step.
Step 2: 4-Methylbenzyl alcohol => p-Tolualdehyde. 4-Methylbenzyl alcohol + NAD+ <=> p-Tolualdehyde + NADH + H+ (R05282, EC 1.1.1.90). Catalysed by aryl-alcohol dehydrogenase: Bcen2424_6517.
Step 3: p-Tolualdehyde => Toluate. p-Tolualdehyde + NADP+ + H2O <=> Toluate + NADPH + H+ (R05289, EC 1.2.1.28). Catalysed by benzaldehyde dehydrogenase (NAD): Bcen2424_2582, Bcen2424_6518.
Step 4: New starting compound: o-Xylene => 2-Methylbenzyl alcohol. Reaction R05442. No gene is listed for this step.
Step 5: 2-Methylbenzyl alcohol => 2-Methylbenzaldehyde. 2-Methylbenzyl alcohol + NAD+ <=> 2-Methylbenzaldehyde + NADH + H+ (R05348, EC 1.1.1.90). Catalysed by aryl-alcohol dehydrogenase: Bcen2424_6517.
Step 6: 2-Methylbenzaldehyde => o-Toluate. 2-Methylbenzaldehyde + NADP+ + H2O <=> o-Toluate + NADPH + H+ (R05663, EC 1.2.1.28). Catalysed by benzaldehyde dehydrogenase (NAD): Bcen2424_2582, Bcen2424_6518.
Step 7: New starting compound: m-Xylene => 3-Methylbenzyl alcohol. Reaction R05443. No gene is listed for this step.
Step 8: 3-Methylbenzyl alcohol => 3-Methylbenzaldehyde. 3-Methylbenzyl alcohol + NAD+ <=> 3-Methylbenzaldehyde + NADH + H+ (R05347, EC 1.1.1.90). Catalysed by aryl-alcohol dehydrogenase: Bcen2424_6517.
Step 9: 3-Methylbenzaldehyde => m-Methylbenzoate. 3-Methylbenzaldehyde + NADP+ + H2O <=> m-Methylbenzoate + NADPH + H+ (R05664, EC 1.2.1.28). Catalysed by benzaldehyde dehydrogenase (NAD): Bcen2424_2582, Bcen2424_6518.

Reaction sequence 5 (genes listed for only part of it)
Step 1: Toluene => Benzyl alcohol. Reaction R02550. No gene is listed for this step.
Step 2: Benzyl alcohol => Benzaldehyde. Benzyl alcohol + NAD+ <=> Benzaldehyde + NADH + H+ (R01763, EC 1.1.1.90). Catalysed by aryl-alcohol dehydrogenase: Bcen2424_6517.
Step 3: Benzaldehyde => Benzoate. Benzaldehyde + NAD+ + H2O <=> Benzoate + NADH + H+ (R01419, EC 1.2.1.28). Catalysed by benzaldehyde dehydrogenase (NAD): Bcen2424_2582, Bcen2424_6518.

Further reactions
  Catechol => 2-Hydroxymuconate semialdehyde. Catechol + Oxygen <=> 2-Hydroxymuconate semialdehyde (R00816, EC 1.13.11.2). Catalysed by catechol 2,3-dioxygenase: Bcen2424_6725.
  2-Hydroxymuconate <=> gamma-Oxalocrotonate (R03966, EC 5.3.2.6). Catalysed by 4-oxalocrotonate tautomerase: Bcen2424_3262, Bcen2424_3617, Bcen2424_3855, Bcen2424_4681.
  4-Methylcatechol => 2-Hydroxy-5-methyl-cis,cis-muconic semialdehyde. 4-Methylcatechol + Oxygen <=> 2-Hydroxy-5-methyl-cis,cis-muconic semialdehyde (R05295, EC 1.13.11.2). Catalysed by catechol 2,3-dioxygenase: Bcen2424_6725.
  2-Hydroxy-5-methyl-cis,cis-muconate <=> 2-Oxo-5-methyl-cis-muconate (R05389, EC 5.3.2.6). Catalysed by 4-oxalocrotonate tautomerase: Bcen2424_3262, Bcen2424_3617, Bcen2424_3855, Bcen2424_4681.
  trans-Cinnamate => cis-3-(3-Carboxyethenyl)-3,5-cyclohexadiene-1,2-diol. trans-Cinnamate + Oxygen + NADH + H+ <=> cis-3-(3-Carboxyethenyl)-3,5-cyclohexadiene-1,2-diol + NAD+ (R06783, EC 1.14.12.19). Catalysed by 3-phenylpropionate/trans-cinnamate dioxygenase ferredoxin reductase component: Bcen2424_2680, Bcen2424_4699; 3-phenylpropionate/trans-cinnamate dioxygenase ferredoxin component: Bcen2424_2681, Bcen2424_4711.
  trans-3-Hydroxycinnamate => trans-2,3-Dihydroxycinnamate. trans-3-Hydroxycinnamate + Oxygen + NADH + H+ <=> trans-2,3-Dihydroxycinnamate + H2O + NAD+ (R06787, EC 1.14.13.127). Catalysed by 3-(3-hydroxy-phenyl)propionate hydroxylase: Bcen2424_0161, Bcen2424_0817, Bcen2424_5774, Bcen2424_6722.
  2-Oxocyclohexane-1-carbonyl-CoA => Pimeloyl-CoA. 2-Oxocyclohexane-1-carbonyl-CoA + H2O <=> Pimeloyl-CoA (R05592, EC 3.1.2.-). Catalysed by 2-ketocyclohexanecarboxyl-CoA hydrolase: Bcen2424_6400.
  4-Methylcatechol => 3-Methyl-cis,cis-hexadienedioate. 4-Methylcatechol + Oxygen <=> 3-Methyl-cis,cis-hexadienedioate (R05299, EC 1.13.11.1). Catalysed by catechol 1,2-dioxygenase: Bcen2424_3769, Bcen2424_6523.
  3-Methyl-cis,cis-hexadienedioate <=> 3-Methylmuconolactone (R09229, EC 5.5.1.1). Catalysed by muconate cycloisomerase: Bcen2424_3770.
  Toluate => cis-1,2-Dihydroxy-4-methylcyclohexa-3,5-diene-1-carboxylate. Toluate + Oxygen + NADPH + H+ <=> cis-1,2-Dihydroxy-4-methylcyclohexa-3,5-diene-1-carboxylate + NADP+ (R05291, EC 1.14.12.-). Catalysed by benzoate/toluate 1,2-dioxygenase subunit alpha: Bcen2424_6524; benzoate/toluate 1,2-dioxygenase subunit beta: Bcen2424_6525; benzoate/toluate 1,2-dioxygenase reductase component: Bcen2424_6526.
  cis-1,2-Dihydroxy-4-methylcyclohexa-3,5-diene-1-carboxylate => 4-Methylcatechol. cis-1,2-Dihydroxy-4-methylcyclohexa-3,5-diene-1-carboxylate + NADP+ <=> 4-Methylcatechol + CO2 + NADPH + H+ (R05293, EC 1.3.1.67). Catalysed by dihydroxycyclohexadiene carboxylate dehydrogenase: Bcen2424_6527.
  3,4-Dihydroxybenzoate => 3-Carboxy-cis,cis-muconate. 3,4-Dihydroxybenzoate + Oxygen <=> 3-Carboxy-cis,cis-muconate (R01631, EC 1.13.11.3). Catalysed by protocatechuate 3,4-dioxygenase, alpha subunit: Bcen2424_4171; protocatechuate 3,4-dioxygenase, beta subunit: Bcen2424_4172.
  3-Carboxy-cis,cis-muconate => 2-Carboxy-2,5-dihydro-5-oxofuran-2-acetate. 2-Carboxy-2,5-dihydro-5-oxofuran-2-acetate <=> 3-Carboxy-cis,cis-muconate (R03307, EC 5.5.1.2). Catalysed by 3-carboxy-cis,cis-muconate cycloisomerase: Bcen2424_5748.
  2-Carboxy-2,5-dihydro-5-oxofuran-2-acetate => 2-Oxo-2,3-dihydrofuran-5-acetate. 2-Carboxy-2,5-dihydro-5-oxofuran-2-acetate <=> 2-Oxo-2,3-dihydrofuran-5-acetate + CO2 (R03470, EC 4.1.1.44). Catalysed by 4-carboxymuconolactone decarboxylase: Bcen2424_1843, Bcen2424_3662, Bcen2424_4087, Bcen2424_5750, Bcen2424_6060.
  4-Hydroxybenzoate => 3,4-Dihydroxybenzoate. 4-Hydroxybenzoate + Oxygen + NADPH + H+ <=> 3,4-Dihydroxybenzoate + NADP+ + H2O (R01298, EC 1.14.13.2). Catalysed by p-hydroxybenzoate 3-monooxygenase: Bcen2424_5745.
  Benzoate => (1R,6S)-1,6-Dihydroxycyclohexa-2,4-diene-1-carboxylate. Benzoate + NADPH + H+ + Oxygen <=> (1R,6S)-1,6-Dihydroxycyclohexa-2,4-diene-1-carboxylate + NADP+ (R05622, EC 1.14.12.10). Catalysed by benzoate/toluate 1,2-dioxygenase subunit alpha: Bcen2424_6524; benzoate/toluate 1,2-dioxygenase subunit beta: Bcen2424_6525; benzoate/toluate 1,2-dioxygenase reductase component: Bcen2424_6526.
  2,3-Dihydroxytoluene => 2-Hydroxy-6-keto-2,4-heptadienoate. 2,3-Dihydroxytoluene + Oxygen <=> 2-Hydroxy-6-keto-2,4-heptadienoate (R04089, EC 1.13.11.2). Catalysed by catechol 2,3-dioxygenase: Bcen2424_6725.
  3-Hydroxybenzaldehyde => 3-Hydroxybenzoate. 3-Hydroxybenzaldehyde + NAD+ + H2O <=> 3-Hydroxybenzoate + NADH + H+ (R07667, EC 1.2.1.28). Catalysed by benzaldehyde dehydrogenase (NAD): Bcen2424_2582, Bcen2424_6518.
  Phenol => 4-Hydroxybenzoate. 4-Hydroxybenzoate <=> Phenol + CO2 (R01238, EC 4.1.1.61). Catalysed by flavin prenyltransferase: Bcen2424_0507.
  epsilon-Caprolactone => 6-Hydroxyhexanoic acid. epsilon-Caprolactone + H2O <=> 6-Hydroxyhexanoic acid (R03751, EC 3.1.1.17, 3.1.1.83). Catalysed by gluconolactonase: Bcen2424_5396; epsilon-lactone hydrolase: Bcen2424_2747.
  4-Hydroxyphenylacetate => 3,4-Dihydroxyphenylacetate. 4-Hydroxyphenylacetate + Oxygen + NADH + H+ <=> 3,4-Dihydroxyphenylacetate + NAD+ + H2O (R02698, EC 1.14.14.9). Catalysed by 4-hydroxyphenylacetate 3-monooxygenase: Bcen2424_3700; flavin reductase (NADH): Bcen2424_3609.
  3-Vinylcatechol => 2-Hydroxy-6-oxoocta-2,4,7-trienoate. 3-Vinylcatechol + Oxygen <=> 2-Hydroxy-6-oxoocta-2,4,7-trienoate (R05404, EC 1.13.11.2). Catalysed by catechol 2,3-dioxygenase: Bcen2424_6725.
  2,4-Dichlorophenoxyacetate => 2,4-Dichlorophenol. 2,4-Dichlorophenoxyacetate + 2-Oxoglutarate + Oxygen <=> 2,4-Dichlorophenol + Glyoxylate + Succinate + CO2 (R05419, EC 1.14.11.-). Catalysed by 2,4-dichlorophenoxyacetate dioxygenase: Bcen2424_6627.
  2-Chloromaleylacetate => 2-Maleylacetate. 2-Chloromaleylacetate + NADH <=> 2-Maleylacetate + NAD+ + Cl- (R05355, EC 1.3.1.32). Catalysed by maleylacetate reductase: Bcen2424_3432.
  4-Chlorophenoxyacetate => 4-Chlorophenol. 4-Chlorophenoxyacetate + 2-Oxoglutarate + Oxygen <=> 4-Chlorophenol + Glyoxylate + Succinate + CO2 (R05493, EC 1.14.11.-). Catalysed by 2,4-dichlorophenoxyacetate dioxygenase: Bcen2424_6627.
  (4R,7R)-4-Isopropenyl-7-methyl-2-oxo-oxepanone => (3R)-6-Hydroxy-3-isopropenyl-heptanoate. (4R,7R)-4-Isopropenyl-7-methyl-2-oxo-oxepanone + H2O <=> (3R)-6-Hydroxy-3-isopropenyl-heptanoate (R06390, EC 3.1.1.83). Catalysed by epsilon-lactone hydrolase: Bcen2424_2747.
  3-(3-Hydroxyphenyl)propanoic acid => 3-(2,3-Dihydroxyphenyl)propanoate. 3-(3-Hydroxyphenyl)propanoic acid + Oxygen + NADH + H+ <=> 3-(2,3-Dihydroxyphenyl)propanoate + H2O + NAD+ (R06786, EC 1.14.13.127). Catalysed by 3-(3-hydroxy-phenyl)propionate hydroxylase: Bcen2424_0161, Bcen2424_0817, Bcen2424_5774, Bcen2424_6722.
  Phenylpropanoate => cis-3-(Carboxy-ethyl)-3,5-cyclo-hexadiene-1,2-diol. Phenylpropanoate + Oxygen + NADH + H+ <=> cis-3-(Carboxy-ethyl)-3,5-cyclo-hexadiene-1,2-diol + NAD+ (R06782, EC 1.14.12.19). Catalysed by 3-phenylpropionate/trans-cinnamate dioxygenase ferredoxin reductase component: Bcen2424_2680, Bcen2424_4699; 3-phenylpropionate/trans-cinnamate dioxygenase ferredoxin component: Bcen2424_2681, Bcen2424_4711.
  1-Hydroxymethylnaphthalene => 1-Naphthaldehyde. 1-Hydroxymethylnaphthalene + NAD+ <=> 1-Naphthaldehyde + NADH + H+ (R06917, EC 1.1.1.1). Catalysed by S-(hydroxymethyl)glutathione dehydrogenase / alcohol dehydrogenase: Bcen2424_2604; alcohol dehydrogenase, propanol-preferring: Bcen2424_4438.
  (2-Naphthyl)methanol => 2-Naphthaldehyde. (2-Naphthyl)methanol + NAD+ <=> 2-Naphthaldehyde + NADH + H+ (R06927, EC 1.1.1.1). Catalysed by S-(hydroxymethyl)glutathione dehydrogenase / alcohol dehydrogenase: Bcen2424_2604; alcohol dehydrogenase, propanol-preferring: Bcen2424_4438.
  2-Bromomaleylacetate => 2-Maleylacetate. 2-Bromomaleylacetate + NADH + H+ <=> 2-Maleylacetate + NAD+ + Bromide (R07781, EC 1.3.1.32). Catalysed by maleylacetate reductase: Bcen2424_3432.
  2-Fluorobenzoate => 6-Fluorocyclohexadiene-cis,cis-1,2-diol-1-carboxylate. 2-Fluorobenzoate + NADH + H+ + Oxygen <=> 6-Fluorocyclohexadiene-cis,cis-1,2-diol-1-carboxylate + NAD+ (R08101, EC 1.14.12.10). Catalysed by benzoate/toluate 1,2-dioxygenase subunit alpha: Bcen2424_6524; benzoate/toluate 1,2-dioxygenase subunit beta: Bcen2424_6525; benzoate/toluate 1,2-dioxygenase reductase component: Bcen2424_6526.
  3-Fluorobenzoate => 5-Fluorocyclohexadiene-cis,cis-1,2-diol-1-carboxylate. 3-Fluorobenzoate + NADH + H+ + Oxygen <=> 5-Fluorocyclohexadiene-cis,cis-1,2-diol-1-carboxylate + NAD+ (R08109, EC 1.14.12.10). Catalysed by benzoate/toluate 1,2-dioxygenase subunit alpha: Bcen2424_6524; benzoate/toluate 1,2-dioxygenase subunit beta: Bcen2424_6525; benzoate/toluate 1,2-dioxygenase reductase component: Bcen2424_6526.
  5-Fluorocyclohexadiene-cis,cis-1,2-diol-1-carboxylate => 4-Fluorocatechol. 5-Fluorocyclohexadiene-cis,cis-1,2-diol-1-carboxylate + NAD+ <=> 4-Fluorocatechol + NADH + CO2 + H+ (R08112, EC 1.3.1.25). Catalysed by dihydroxycyclohexadiene carboxylate dehydrogenase: Bcen2424_6527.
  4-Fluorobenzoate => 4-Fluorocyclohexadiene-cis,cis-1,2-diol-1-carboxylate. 4-Fluorobenzoate + NADH + H+ + Oxygen <=> 4-Fluorocyclohexadiene-cis,cis-1,2-diol-1-carboxylate + NAD+ (R08110, EC 1.14.12.10). Catalysed by benzoate/toluate 1,2-dioxygenase subunit alpha: Bcen2424_6524; benzoate/toluate 1,2-dioxygenase subunit beta: Bcen2424_6525; benzoate/toluate 1,2-dioxygenase reductase component: Bcen2424_6526.
  4-Fluorocyclohexadiene-cis,cis-1,2-diol-1-carboxylate => 4-Fluorocatechol. 4-Fluorocyclohexadiene-cis,cis-1,2-diol-1-carboxylate + NAD+ <=> 4-Fluorocatechol + NADH + CO2 + H+ (R08113, EC 1.3.1.25). Catalysed by dihydroxycyclohexadiene carboxylate dehydrogenase: Bcen2424_6527.

The pathway described above: Degradation of aromatic compounds - Burkholderia cenocepacia HI2424
KEGG pathway bch01220
Class: Pathway map

Modules complete in this genome
  Homoprotocatechuate degradation, homoprotocatechuate => 2-oxohept-3-enedioate (M00533)
  Benzoate degradation, benzoate => catechol / methylbenzoate => methylcatechol (M00551)
  Catechol ortho-cleavage, catechol => 3-oxoadipate (M00568)
